Model Exported from COBRA Toolbox (emilpaulitz/PCM): MetaCyc:D-galactose degradation I (Leloir pathway)
Organism: an organism or community that the file does not name
5 reactions and 2 genes.

1. Phosphoglucomutase (PGM_h), EC 5.4.2.2
   beta-D-glucose 6-phosphate <=> Glucose 1-phosphate  (chloroplast)
   Genes: ATN13_5G50950
   KEGG R08639; MetaNetX MNXR145962

2. alpha-D-glucose 1,6-phosphomutase (R08639), EC 5.4.2.2
   2 H+, proton + Glucose 1-phosphate <=> D-Glucose 6-phosphate  (chloroplast)
   Genes: ATN13_5G50950
   KEGG R08639; MetaNetX MNXR145962

3. UDP-glucose:alpha-D-galactose-1-phosphate uridylyltransferase (R00955), EC 2.7.7.12
   UDP-Glucose + alpha-D-Galactose 1-phosphate <=> UDP-alpha-D-galactose + 2 H+, proton + Glucose 1-phosphate  (chloroplast)
   Rhea 13989, 13990; KEGG R00955; MetaNetX MNXR152269
   Note: Evidence and GPR from Uniprot or BRENDA

4. UDPG epimerase (UGE_h), EC 5.1.3.2
   UDP-Glucose <=> UDP-alpha-D-galactose  (chloroplast)
   Genes: ATN13_2G38060
   Rhea 22168, 22169; KEGG R00291; MetaNetX MNXR152254

5. ATP:alpha-D-galactose 1-phosphotransferase (R01092), EC 2.7.1.6
   Adenosine 5-triphosphate + H+, proton + alpha-D-Galactose <=> Adenosine 5-diphosphate + alpha-D-Galactose 1-phosphate  (chloroplast)
   Rhea 13553, 13554; KEGG R01092; MetaNetX MNXR198785
   Note: Evidence and GPR from Uniprot or BRENDA

Genes: ATN13_5G50950, ATN13_2G38060